Arabidopsis (sysbiolux/ISB705MetabolicNetworkModeling): Inositol phosphate metabolism
Organism: Arabidopsis thaliana
10 reactions and 20 genes.
The model file names no subsystems; reactions are grouped by the subsystem or pathway that their identifiers have in BiGG, VMH, KEGG or MetaCyc, so a group may be only a fragment of its pathway.

- H2O_c + Inositol 1-phosphate ⇌ Orthophosphate_c + myo-Inositol in the cytosol. inositol-1(or 4)-monophosphatase, putative / inositol monophosphatase, putative / IMPase, putative, encoded by VTC4.
- CDP-diacylglycerol + myo-Inositol → 1-Phosphatidyl-D-myo-inositol + CMP in the cytosol. CDP-diacylglycerol--inositol 3-phosphatidyltransferase / phosphatidylinositol synthase (PIS1), encoded by PIS1 or PIS2.
- 1-Phosphatidyl-D-myo-inositol + ATP_c → 1-Phosphatidyl-1D-myo-inositol 3-phosphate + ADP_c in the cytosol. phosphatidylinositol 3-kinase (PI3K), encoded by VPS34.
- 1-Phosphatidyl-D-myo-inositol + ATP_c → 1-Phosphatidyl-1D-myo-inositol 4-phosphate + ADP_c in the cytosol. ATPI4K ALPHA (Arabidopsis thaliana phosphatidylinositol 4-kinase alpha); inositol or phosphatidylinositol kinase, encoded by ATPI4K ALPHA.
- 1-Phosphatidyl-1D-myo-inositol 4-phosphate + ATP_c → 1-Phosphatidyl-D-myo-inositol 4,5-bisphosphate + ADP_c in the cytosol. phosphatidylinositol-4-phosphate 5-kinase family protein, encoded by AT1G10900 or PIP5K1 or AT1G60890 or FAB1C or PIP5K2 or PIP5K3 or PIP5K5 or PIP5K6 or PIP5K9 or FAB1B or PIP5K4 or FAB1A.
- 1D-myo-Inositol 1,4-bisphosphate + H2O_c → Orthophosphate_c + myo-Inositol 4-phosphate in the cytosol. 3(2),5-bisphosphate nucleotidase, encoded by SAL1.
- H2O_c + myo-Inositol 4-phosphate → Orthophosphate_c + myo-Inositol in the cytosol. inositol-1(or 4)-monophosphatase, putative / inositol monophosphatase, putative / IMPase, putative, encoded by VTC4.
- 1D-myo-Inositol 1,3,4-trisphosphate + H2O_c → D-myo-Inositol 3,4-bisphosphate + Orthophosphate_c in the cytosol. 3(2),5-bisphosphate nucleotidase, encoded by SAL1.
- H2O_c + Phosphatidylinositol-3,4,5-trisphosphate → 1-Phosphatidyl-D-myo-inositol 4,5-bisphosphate + Orthophosphate_c in the cytosol. expressed protein, encoded by PEN2 or PEN3.
- 1D-myo-Inositol 1,3,4,5,6-pentakisphosphate + ATP_c → ADP_c + myo-Inositol hexakisphosphate in the cytosol. protein kinase (ADK1), no gene assigned.

Genes: VTC4, PIS1, PIS2, VPS34, SAL1, AT1G10900, PIP5K1, AT1G60890, FAB1C, PIP5K2, PIP5K3, PIP5K5, PIP5K6, PIP5K9, FAB1B, PIP5K4, FAB1A, PEN2, PEN3, ATPI4K ALPHA